One subsystem of 374_genome (pavan-kumar-s/community_modelling), a genome-scale metabolic model of an organism or community that the file does not name: 6 reactions and 1 gene.

1. Dodecanoyl-[acyl-carrier-protein] hydrolase, EC 3.1.2.21
   H2O + Dodecanoyl-ACP → H+ + ACP + ddca  (cytosol)
   Genes: NODE_1_481151_478827

2. fatty-acyl-ACP hydrolase, EC 3.1.2.14
   H2O + Decanoyl-ACP → H+ + ACP + Decanoate  (cytosol)

3. fatty-acyl-ACP hydrolase, EC 3.1.2.14
   H2O + Myristoyl-ACP → H+ + ACP + Myristic acid  (cytosol)

4. fatty-acyl-ACP hydrolase, EC 3.1.2.14
   H2O + Octanoyl-ACP → H+ + ACP + octanoate  (cytosol)

5. fatty-acyl-ACP hydrolase, EC 3.1.2.14
   H2O + Octadecanoyl-ACP → H+ + ACP + ocdca  (cytosol)

6. RXN-9548, EC 3.1.2.14
   H2O + Stearoyl-[acyl-carrier protein] → H+ + ACP + ocdca  (cytosol)

Subsystem: palmitoleate biosynthesis II (plants and bacteria)